# Degradation of aromatic compounds - Pseudomonas phytophila
KEGG pathway ppao01220
Organism: Pseudomonas phytophila (Prokaryotes > Bacteria > other Gammaproteobacteria > Pseudomonas)
Projected from a reference pathway through KEGG orthologs, so not all of it need apply to this organism.
Class: Pathway map

Catechol ortho-cleavage, catechol => 3-oxoadipate (module M00568, partly present)
Step 1: Catechol => cis,cis-Muconate. Reaction R00817. No gene is listed for this step.
Step 2: cis,cis-Muconate <=> (S)-5-Oxo-2,5-dihydrofuran-2-acetate (R06989, EC 5.5.1.1). Catalysed by muconate cycloisomerase: K3169_12825.
Step 3: (S)-5-Oxo-2,5-dihydrofuran-2-acetate => 2-Oxo-2,3-dihydrofuran-5-acetate. Reaction R06990. No gene is listed for this step.
Step 4: 2-Oxo-2,3-dihydrofuran-5-acetate => 3-Oxoadipate. 2-Oxo-2,3-dihydrofuran-5-acetate + H2O <=> 3-Oxoadipate (R02991, EC 3.1.1.24). Catalysed by 3-oxoadipate enol-lactonase: pcaD (K3169_18975), K3169_22975.

Further reactions
- 3-Methyl-cis,cis-hexadienedioate <=> 3-Methylmuconolactone (R09229, EC 5.5.1.1). Catalysed by muconate cycloisomerase: K3169_12825.
- 3,4-Dihydroxybenzoate => 3-Carboxy-cis,cis-muconate. 3,4-Dihydroxybenzoate + Oxygen <=> 3-Carboxy-cis,cis-muconate (R01631, EC 1.13.11.3). Catalysed by protocatechuate 3,4-dioxygenase, alpha subunit: pcaG (K3169_18990); protocatechuate 3,4-dioxygenase, beta subunit: pcaH (K3169_18995).
- 3-Carboxy-cis,cis-muconate => 2-Carboxy-2,5-dihydro-5-oxofuran-2-acetate. 2-Carboxy-2,5-dihydro-5-oxofuran-2-acetate <=> 3-Carboxy-cis,cis-muconate (R03307, EC 5.5.1.2). Catalysed by 3-carboxy-cis,cis-muconate cycloisomerase: K3169_18980.
- 2-Carboxy-2,5-dihydro-5-oxofuran-2-acetate => 2-Oxo-2,3-dihydrofuran-5-acetate. 2-Carboxy-2,5-dihydro-5-oxofuran-2-acetate <=> 2-Oxo-2,3-dihydrofuran-5-acetate + CO2 (R03470, EC 4.1.1.44). Catalysed by 4-carboxymuconolactone decarboxylase: K3169_10150, K3169_10375, K3169_16150, K3169_17160, pcaC (K3169_18970).
- 4-Hydroxybenzoate => 3,4-Dihydroxybenzoate. 4-Hydroxybenzoate + Oxygen + NADPH + H+ <=> 3,4-Dihydroxybenzoate + NADP+ + H2O (R01298, EC 1.14.13.2). Catalysed by p-hydroxybenzoate 3-monooxygenase: pobA (K3169_19010).
- Phenol => 4-Hydroxybenzoate. 4-Hydroxybenzoate <=> Phenol + CO2 (R01238, EC 4.1.1.61). Catalysed by flavin prenyltransferase: ubiX (K3169_26725).
- epsilon-Caprolactone => 6-Hydroxyhexanoic acid. epsilon-Caprolactone + H2O <=> 6-Hydroxyhexanoic acid (R03751, EC 3.1.1.17). Catalysed by gluconolactonase: K3169_17605.
- 1-Hydroxymethylnaphthalene => 1-Naphthaldehyde. 1-Hydroxymethylnaphthalene + NAD+ <=> 1-Naphthaldehyde + NADH + H+ (R06917, EC 1.1.1.1). Catalysed by S-(hydroxymethyl)glutathione dehydrogenase / alcohol dehydrogenase: K3169_08110; alcohol dehydrogenase: yiaY (K3169_06215).
- (2-Naphthyl)methanol => 2-Naphthaldehyde. (2-Naphthyl)methanol + NAD+ <=> 2-Naphthaldehyde + NADH + H+ (R06927, EC 1.1.1.1). Catalysed by S-(hydroxymethyl)glutathione dehydrogenase / alcohol dehydrogenase: K3169_08110; alcohol dehydrogenase: yiaY.
